One subsystem of AGORA2 Blautia nov ERR1204049, a genome-scale metabolic model of Blautia nov ERR1204049, version 2.01: 10 reactions and 11 genes.

1. 3,4-Dihydroxy-2-butanone-4-phosphate synthase, EC 4.1.99.12
   D-ribulose 5-phosphate(2-) -> 3,4-dihydroxy-2-butanone 4-phosphate + Formate + H+  (cytosol)
   Genes: ERR1204049.contigs.RAST.CDS.257 and ERR1204049.contigs.RAST.CDS.257

2. riboflavin synthase, EC 2.5.1.9
   4-(1-D-Ribitylamino)-5-aminouracil + 3,4-dihydroxy-2-butanone 4-phosphate -> 6,7-Dimethyl-8-(1-D-ribityl)lumazine + 2 H2O + phosphate  (cytosol)
   Genes: ERR1204049.contigs.RAST.CDS.258

3. riboflavin synthase, EC 2.5.1.9
   2 6,7-Dimethyl-8-(1-D-ribityl)lumazine -> 4-(1-D-Ribitylamino)-5-aminouracil + Riboflavin  (cytosol)
   Genes: ERR1204049.contigs.RAST.CDS.256

4. Riboflavin Kinase, EC 2.7.1.26
   ATP + Riboflavin -> ADP + FMN + H+  (cytosol)
   Genes: ERR1204049.contigs.RAST.CDS.1959 and ERR1204049.contigs.RAST.CDS.1959

5. FMN Adenylyltransferase, EC 2.7.7.2
   ATP + FMN + H+ -> FAD + Diphosphate  (cytosol)
   Genes: ERR1204049.contigs.RAST.CDS.1959 and ERR1204049.contigs.RAST.CDS.1959

6. GTP cyclohydrolase II, EC 3.5.4.25
   GTP + 3 H2O -> 2,5-Diamino-6-hydroxy-4-(5-phosphoribosylamino)-pyrimidine + Formate + 2 H+ + Diphosphate  (cytosol)
   Genes: ERR1204049.contigs.RAST.CDS.257

7. diaminohydroxyphosphoribosylaminopyrimidine deaminase, EC 3.5.4.26
   2,5-Diamino-6-hydroxy-4-(5-phosphoribosylamino)-pyrimidine + H2O + H+ -> 5-Amino-6-(5-phosphoribosylamino)uracil + Ammonium  (cytosol)
   Genes: ERR1204049.contigs.RAST.CDS.255 and ERR1204049.contigs.RAST.CDS.255

8. 5-amino-6-(5-phosphoribosylamino)uracil reductase, EC 1.1.1.193
   5-Amino-6-(5-phosphoribosylamino)uracil + H+ + NADPH -> 5-Amino-6-(5-phosphoribitylamino)uracil + NADP+  (cytosol)
   Genes: ERR1204049.contigs.RAST.CDS.255

9. GTP diphosphokinase, EC 2.7.6.5
   ATP + GTP -> AMP + Guanosine 3-diphosphate 5-triphosphate + H+  (cytosol)
   Genes: ERR1204049.contigs.RAST.CDS.709 or (ERR1204049.contigs.RAST.CDS.1264 or ERR1204049.contigs.RAST.CDS.2629)

10. 5-Nucleotidase (dTMP), EC 3.1.3.35, 3.1.3.5, 3.1.3.89
   H2O + NMN -> phosphate + N-Ribosylnicotinamide  (cytosol)
   Genes: ERR1204049.contigs.RAST.CDS.1425 or ERR1204049.contigs.RAST.CDS.2299 or ERR1204049.contigs.RAST.CDS.2298

Subsystem: Vitamin B2 metabolism